One subsystem of AGORA2 Salmonella enterica subsp enterica serovar Agona str 15 H 03, a genome-scale metabolic model of Salmonella enterica subsp enterica serovar Agona str 15 H 03, version 2.01: 4 reactions and 4 genes.

- H2O + NAD+ + Ammonium <=> 2 H+ + Hydroxylamine + NADH in the cytosol. NADH:hydroxylamine oxidoreductase, encoded by WP_000458785.1 or SA15_RS22815.
- NADH + 2 Nitric oxide + 2 O2 => H+ + NAD+ + 2 Nitrate in the cytosol. nitric oxide dioxygenase (EC 1.14.12.17), encoded by 1265680.3.1406_88.peg. MetaNetX MNXR3849.
- NADPH + 2 Nitric oxide + 2 O2 => H+ + NADP+ + 2 Nitrate in the cytosol. nitric oxide dioxygenase (EC 1.14.12.17), encoded by 1265680.3.1406_88.peg. MetaNetX MNXR3850.
- H2O + 2 H+ + (-)-Ureidoglycolate => CO2 + glyoxylate + 2 Ammonium in the cytosol. Ureidoglycolate hydrolase (EC 3.5.3.19), encoded by SA15_RS10505. MetaNetX MNXR84388.

Subsystem: Nitrogen metabolism